MAG9 (Sahak212/metabolic_models): chitin degradation II (Vibrio)
Organism: an organism or community that the file does not name
8 reactions and 1 gene.

1. chitobiose N-acetylglucosaminohydrolase, EC 3.2.1.52, 3.2.1.29, 3.2.1.30
   H2O + Chitobiose -> 2 N-Acetyl-D-glucosamine  (cytosol)
   Genes: contig_64_pilon_pilon_521174_520173

2. beta-D-Galactosyl-1,4-beta-D-glucosylceramide N-acetylhexosaminohydrolase, EC 3.2.1.52, 3.2.1.29, 3.2.1.30
   H2O + GA2 -> N-Acetyl-D-chondrosamine + LacCer  (cytosol)
   Genes: contig_64_pilon_pilon_521174_520173

3. Trihexosylceramide N-acetylhexosaminohydrolase, EC 3.2.1.52, 3.2.1.29, 3.2.1.30
   H2O + Globoside -> N-Acetyl-D-chondrosamine + Trihexosylceramide  (cytosol)
   Genes: contig_64_pilon_pilon_521174_520173

4. N-Acetyl-D-galactosaminyl-(N-acetylneuraminyl)-D-galactosyl-D- glucosylceramide N-acetylhexosaminohydrolase, EC 3.2.1.52, 3.2.1.29, 3.2.1.30
   H2O + GM2 -> N-Acetyl-D-chondrosamine + GM3  (cytosol)
   Genes: contig_64_pilon_pilon_521174_520173

5. chitobiose N-acetylglucosaminohydrolase, EC 3.2.1.52, 3.2.1.29, 3.2.1.30
   H2O + Chitobiose -> 2 N-Acetyl-beta-D-glucosamine  (cytosol)
   Genes: contig_64_pilon_pilon_521174_520173

6. beta-D-Galactosyl-1,4-beta-D-glucosylceramide N-acetylhexosaminohydrolase, EC 3.2.1.52, 3.2.1.29, 3.2.1.30
   H2O + GA2 -> LacCer + N-Acetyl-beta-D-galactosamine  (cytosol)
   Genes: contig_64_pilon_pilon_521174_520173

7. Trihexosylceramide N-acetylhexosaminohydrolase, EC 3.2.1.52, 3.2.1.29, 3.2.1.30
   H2O + Globoside -> Trihexosylceramide + N-Acetyl-beta-D-galactosamine  (cytosol)
   Genes: contig_64_pilon_pilon_521174_520173

8. N-Acetyl-D-galactosaminyl-(N-acetylneuraminyl)-D-galactosyl-D- glucosylceramide N-acetylhexosaminohydrolase, EC 3.2.1.52, 3.2.1.29, 3.2.1.30
   H2O + GM2 -> GM3 + N-Acetyl-beta-D-galactosamine  (cytosol)
   Genes: contig_64_pilon_pilon_521174_520173